Exchange and demand reactions in an organism or community that the file does not name
Subsystem of bin41.mdl (vicru93/Community-scale-metabolic-modelling-in-AD), a genome-scale metabolic model of an organism or community that the file does not name. It holds 72 reactions.

Boundary reactions, extracellular space, both ways: Methanol; CoA; H2; Cd2+; Phosphate; Cl-; Hg2+; Ethanol; Na+; GMP; (R)-1,2-Propanediol; tungstate; Deoxyinosine; Tetrathionate; Pyruvate; D-Lactate; NH3; K+; Xylose; Oxalate; Enterobactin; Acetaldehyde; CO2; Deoxyuridine; H2O; Zn2+; Deoxyguanosine; fe3; Chorismate; chromate; H+; Cu2+; O2; Ca2+; 4-Hydroxybenzoate; Deoxyadenosine; Thymidine; Uridine; Adenosine; Cytidine; D-Galacturonate; Fe-enterochlin; Sulfate; Inosine; Fe2+; Mn2+; L-Tryptophan; Pb; Riboflavin; H2S; Acetate; Mg; Formate; Vitamin B12; Cbl; L-Glutamate; Thiamin; Glucuronate; Folate; Butyrate; Sulfite; Deoxycytidine; L-Aspartate; Acetoacetate; Calomide; Co2+; H2S2O3; 5-Methylthio-D-ribose; AMP; L-Tyrosine.

Boundary reactions, cytosol, leaves the system: Biomass; glycogen(n-1).